Cardiolipin Biosynthesis CL(18:1(11Z)/18:1(9Z)/18:1(9Z)/18:1(11Z)) (SMP0070511, PW071527)

Organism: Mus musculus
Category: Metabolic

Description
Cardiolipin (CL) is an important component of the inner mitochondrial membrane where it constitutes about 20% of the total lipid composition. It is essential for the optimal function of numerous enzymes that are involved in mitochondrial energy metabolism (Wikipedia). Cardiolipin biosynthesis occurs mainly in the mitochondria, but there also exists an alternative synthesis route for CDP-diacylglycerol that takes place in the endoplasmic reticulum. This second route may supplement this pathway. All membrane-localized enzymes are coloured dark green in the image. First, dihydroxyacetone phosphate (or glycerone phosphate) from glycolysis is used by the cytosolic enzyme glycerol-3-phosphate dehydrogenase [NAD(+)] to synthesize sn-glycerol 3-phosphate. Second, the mitochondrial outer membrane enzyme glycerol-3-phosphate acyltransferase esterifies an acyl-group to the sn-1 position of sn-glycerol 3-phosphate to form 1-acyl-sn-glycerol 3-phosphate (lysophosphatidic acid or LPA). Third, the enzyme 1-acyl-sn-glycerol-3-phosphate acyltransferase converts LPA into phosphatidic acid (PA or 1,2-diacyl-sn-glycerol 3-phosphate) by esterifying an acyl-group to the sn-2 position of the glycerol backbone. PA is then transferred to the inner mitochondrial membrane to continue cardiolipin synthesis. Fourth, magnesium-dependent phosphatidate cytidylyltransferase catalyzes the conversion of PA into CDP-diacylglycerol. Fifth, CDP-diacylglycerol--glycerol-3-phosphate 3-phosphatidyltransferase synthesizes phosphatidylglycerophosphate (PGP). Sixth, phosphatidylglycerophosphatase and protein-tyrosine phosphatase dephosphorylates PGP to form phosphatidylglycerol (PG). Last, cardiolipin synthase catalyzes the synthesis of cardiolipin by transferring a phosphatidyl group from a second CDP-diacylglycerol to PG. It requires a divalent metal cation cofactor.

Proteins
Glycerol-3-phosphate acyltransferase 1, mitochondrial (Gpam, Q61586); Phosphatidylglycerophosphatase and protein-tyrosine phosphatase 1 (Ptpmt1, Q66GT5); CDP-diacylglycerol--glycerol-3-phosphate 3-phosphatidyltransferase, mitochondrial (Pgs1, Q8BHF7); Phosphatidate cytidylyltransferase 2 (Cds2, Q99L43); 1-acyl-sn-glycerol-3-phosphate acyltransferase epsilon (Agpat5, Q9D1E8); Cardiolipin synthase (CMP-forming) (Crls1, Q80ZM8); Glycerol-3-phosphate dehydrogenase [NAD(+)], cytoplasmic (Gpd1, P13707)

Metabolites
CDP-DG(18:1(11Z)/18:1(9Z)); CDP-DG(18:1(9Z)/18:1(11Z)); CL(18:1(11Z)/18:1(9Z)/18:1(9Z)/18:1(11Z)); Coenzyme A; Cytidine monophosphate; Cytidine triphosphate; Dihydroxyacetone phosphate; Glycerol 3-phosphate; Hydrogen Ion; LPA(18:1(11Z)/0:0); NAD; NADH; Oleoyl-CoA; PA(18:1(11Z)/18:1(9Z)); PG(18:1(11Z)/18:1(9Z)); PGP(18:1(11Z)/18:1(9Z)); Phosphate; Pyrophosphate; Water; cis-Vaccenoyl-CoA

Reactions and transport
1. NADH + Dihydroxyacetone phosphate + Hydrogen Ion => NAD + Glycerol 3-phosphate; catalyst: Glycerol-3-phosphate dehydrogenase [NAD(+)], cytoplasmic (Gpd1)
2. Glycerol 3-phosphate + cis-Vaccenoyl-CoA => Coenzyme A + LPA(18:1(11Z)/0:0); catalyst: Glycerol-3-phosphate acyltransferase 1, mitochondrial (Gpam)
3. Oleoyl-CoA + LPA(18:1(11Z)/0:0) => Coenzyme A + PA(18:1(11Z)/18:1(9Z)); catalyst: 1-acyl-sn-glycerol-3-phosphate acyltransferase epsilon (Agpat5)
4. Transport: PA(18:1(11Z)/18:1(9Z)) [Mitochondrial Outer Membrane] => PA(18:1(11Z)/18:1(9Z)) [Mitochondrial Inner Membrane]
5. Cytidine triphosphate + PA(18:1(11Z)/18:1(9Z)) => CDP-DG(18:1(11Z)/18:1(9Z)) + Pyrophosphate; catalyst: Phosphatidate cytidylyltransferase 2 (Cds2); EC 2.7.7.41
6. CDP-DG(18:1(11Z)/18:1(9Z)) + Glycerol 3-phosphate => Cytidine monophosphate + PGP(18:1(11Z)/18:1(9Z)); catalyst: CDP-diacylglycerol--glycerol-3-phosphate 3-phosphatidyltransferase, mitochondrial (Pgs1); EC 2.7.8.5
7. PGP(18:1(11Z)/18:1(9Z)) + Water => PG(18:1(11Z)/18:1(9Z)) + Phosphate; catalyst: Phosphatidylglycerophosphatase and protein-tyrosine phosphatase 1 (Ptpmt1)
8. CDP-DG(18:1(9Z)/18:1(11Z)) + PG(18:1(11Z)/18:1(9Z)) => Cytidine monophosphate + CL(18:1(11Z)/18:1(9Z)/18:1(9Z)/18:1(11Z)); catalyst: Cardiolipin synthase (CMP-forming) (Crls1)

Linked pathways
Glycolysis via Dihydroxyacetone phosphate